1496.5981.PATRIC.KEGGprot.bhi (csbl/cdifficile_diet_interactions): Biotin metabolism
Organism: an organism or community that the file does not name
4 reactions and 5 genes.
The model file names no subsystems; reactions are grouped by the subsystem or pathway that their identifiers have in BiGG, VMH, KEGG or MetaCyc, so a group may be only a fragment of its pathway.
The model names genes by KEGG entries, such as hwc:Hqrw_3305. These are probably homologs, not this organism's own genes.

- BIOT + ATP -> Biotinyl-5-AMP + PPi in the cytosol. Biotin:CoA ligase (AMP-forming) (EC 6.2.1.11, 6.3.4.10, 6.3.4.11), encoded by hwc:Hqrw_3305 or wci:WS105_0555 or cdf:CD630_35580.
- Apo-[carboxylase] + Biotinyl-5-AMP <-> Holo-[carboxylase] + AMP + 2 H+ in the cytosol. Biotinyl-5'-AMP:apo-[carboxylase] ligase (AMP-forming) (EC 6.3.4.10, 6.3.4.11, 6.3.4.15), encoded by hwc:Hqrw_3305 or wci:WS105_0555 or cdf:CD630_35580.
- 7-8-Diaminononanoate + ATP + CO2 -> Dethiobiotin + ADP + Phosphate + 3 H+ in the cytosol. 7,8-Diaminononanoate:carbon-dioxide cyclo-ligase (EC 6.3.3.3), encoded by sgl:SG1466.
- S-Adenosyl-L-methionine + Malonyl-CoA <-> Malonyl-CoA methyl ester + S-Adenosyl-homocysteine in the cytosol. S-Adenosyl-L-Methionine:Malonyl-Coa O-Methyltransferase (EC 2.1.1.197), encoded by vha:VIBHAR_01809.

Genes: hwc:Hqrw_3305, wci:WS105_0555, cdf:CD630_35580, sgl:SG1466, vha:VIBHAR_01809